A KEGG organism pathway
Organism: Archaeoglobus fulgidus DSM 8774 (Prokaryotes > Archaea > Methanobacteriota > Archaeoglobus)
The steps and any description are KEGG's general ones. This genome's genes are matched to them by orthology.

[Reactions]
- 2-Hydroxymuconate <=> gamma-Oxalocrotonate (R03966, EC 5.3.2.6). Catalysed by 4-oxalocrotonate tautomerase: AFULGI_00007490.
- 2-Hydroxy-5-methyl-cis,cis-muconate <=> 2-Oxo-5-methyl-cis-muconate (R05389, EC 5.3.2.6). Catalysed by 4-oxalocrotonate tautomerase: AFULGI_00007490.
- 2-Oxo-2,3-dihydrofuran-5-acetate => 3-Oxoadipate. 2-Oxo-2,3-dihydrofuran-5-acetate + H2O <=> 3-Oxoadipate (R02991, EC 3.1.1.24). Catalysed by 3-oxoadipate enol-lactonase: AFULGI_00019550.
- Phenol => 4-Hydroxybenzoate. 4-Hydroxybenzoate <=> Phenol + CO2 (R01238, EC 4.1.1.61). Catalysed by flavin prenyltransferase: AFULGI_00013130.
- 4-Hydroxyphenylacetate => 3,4-Dihydroxyphenylacetate. 4-Hydroxyphenylacetate + Oxygen + NADH + H+ <=> 3,4-Dihydroxyphenylacetate + NAD+ + H2O (R02698, EC 1.14.14.9). Catalysed by 4-hydroxyphenylacetate 3-monooxygenase: AFULGI_00009740.

The pathway described above: Degradation of aromatic compounds - Archaeoglobus fulgidus DSM 8774
KEGG pathway afg01220
Class: Pathway map
